One subsystem of Lactobacillus buchneri ATCC 11577 (Tjmoutinho/Lactobacillus), a genome-scale metabolic model of Lentilactobacillus buchneri ATCC 11577: 16 reactions and 18 genes.
The model file names no subsystems; reactions are grouped by the subsystem or pathway that their identifiers have in BiGG, VMH, KEGG or MetaCyc, so a group may be only a fragment of its pathway.

1. 5-Amino-2-oxopentanoate:2-oxoglutarate aminotransferase, EC 2.6.1.9
   2-Oxoglutarate + L-histidinol-phosphate <-> L-Glutamate + imidazole acetol-phosphate  (cytosol)
   Genes: 525318_._3_._peg_._1239 or 525318_._3_._peg_._2563

2. N-Formyl-L-glutamate amidohydrolase, EC 3.5.1.68
   H2O + N-Formyl-L-glutamate <-> L-Glutamate + Formate  (cytosol)
   Genes: 525318_._3_._peg_._2139

3. N-Formimino-L-glutamate formiminohydrolase, EC 3.5.3.8
   L-Glutamate + Formamide -> H2O + N-Formimino-L-glutamate  (cytosol)
   Genes: 525318_._3_._peg_._141

4. 5-Formiminotetrahydrofolate:L-glutamate N-formiminotransferase, EC 2.1.2.5
   L-Glutamate + 5-Formiminotetrahydrofolate <-> Tetrahydrofolate + N-Formimino-L-glutamate  (cytosol)
   Genes: 525318_._3_._peg_._2232

5. N-Formyl-L-aspartate amidohydrolase, EC 3.5.1.15, 3.5.1.8
   H2O + N-Formyl-L-aspartate <-> L-Aspartate + Formate  (cytosol)
   Genes: 525318_._3_._peg_._2361

6. 1-(5-phospho-D-ribosyl)-ATP:diphosphate phospho-alpha-D-ribosyl-transferase, EC 2.4.2.17
   ATP + PRPP -> PPi + H+ + Phosphoribosyl-ATP  (cytosol)
   Genes: 525318_._3_._peg_._2571

7. Phosphoribosyl-ATP pyrophosphohydrolase, EC 3.6.1.31
   H2O + Phosphoribosyl-ATP -> PPi + 2 H+ + Phosphoribosyl-AMP  (cytosol)
   Genes: 525318_._3_._peg_._2565 and 525318_._3_._peg_._2565

8. 1-(5-phospho-D-ribosyl)-AMP 1,6-hydrolase, EC 3.5.4.19
   H2O + Phosphoribosyl-AMP <-> phosphoribosylformiminoaicar-phosphate  (cytosol)
   Genes: 525318_._3_._peg_._2565 and 525318_._3_._peg_._2565

9. N-(5'-Phospho-D-ribosylformimino)-5-amino-1- (5''-phospho-D-ribosyl)-4-imidazolecarboxamide ketol-isomerase, EC 5.3.1.16
   H+ + phosphoribosylformiminoaicar-phosphate <-> phosphoribulosylformimino-AICAR-phosphate  (cytosol)
   Genes: 525318_._3_._peg_._2567

10. Imidazole-glycerol-3-phosphate synthase, EC 2.4.2.-, 4.1.3.-, 4.3.2.10
   L-Glutamine + phosphoribulosylformimino-AICAR-phosphate -> L-Glutamate + 2 H+ + D-erythro-imidazol-glycerol-phosphate + AICAR  (cytosol)
   Genes: 525318_._3_._peg_._2566

11. D-erythro-1-(Imidazol-4-yl)glycerol 3-phosphate hydro-lyase, EC 4.2.1.19
   D-erythro-imidazol-glycerol-phosphate -> H2O + imidazole acetol-phosphate  (cytosol)
   Genes: 525318_._3_._peg_._2569 or 525318_._3_._peg_._118

12. L-Histidinol-phosphate phosphohydrolase, EC 3.1.3.15
   H2O + L-histidinol-phosphate -> Phosphate + L-Histidinol  (cytosol)
   Genes: 525318_._3_._peg_._2572

13. L-Histidinol:NAD+ oxidoreductase, EC 1.1.1.23
   NAD + L-Histidinol <-> NADH + H+ + L-Histidinal  (cytosol)
   Genes: 525318_._3_._peg_._682 or 525318_._3_._peg_._682

14. L-Histidinal:NAD+ oxidoreductase, EC 1.1.1.23
   H2O + NAD + L-Histidinal -> NADH + 2 H+ + L-Histidine  (cytosol)
   Genes: 525318_._3_._peg_._682 or 525318_._3_._peg_._682

15. beta-Alanyl-N(pai)-methyl-L-histidine hydrolase, EC 3.4.13.20, 3.4.13.5
   H2O + Anserine <-> beta-Alanine + 1-Methylhistidine  (cytosol)
   Genes: 525318_._3_._peg_._1918 or 525318_._3_._peg_._400 or 525318_._3_._peg_._494

16. Imidazole acetaldehyde:NAD+ oxidoreductase, EC 1.2.1.3
   H2O + NAD + Imidazole acetaldehyde -> NADH + 2 H+ + 4-Imidazoleacetate  (cytosol)
   Genes: 525318_._3_._peg_._2328

Genes: 525318_._3_._peg_._1239, 525318_._3_._peg_._2563, 525318_._3_._peg_._2571, 525318_._3_._peg_._2572, 525318_._3_._peg_._682, 525318_._3_._peg_._2139, 525318_._3_._peg_._2565, 525318_._3_._peg_._1918, 525318_._3_._peg_._400, 525318_._3_._peg_._494, 525318_._3_._peg_._2567, 525318_._3_._peg_._2361, 525318_._3_._peg_._2566, 525318_._3_._peg_._2328, 525318_._3_._peg_._141, 525318_._3_._peg_._2569, 525318_._3_._peg_._118, 525318_._3_._peg_._2232

Subsystem: Histidine metabolism